adenine and adenosine salvage I in an organism or community that the file does not name
Subsystem of GCA_040096145.1 (dienerlab/2026_strain_course), a genome-scale metabolic model of an organism or community that the file does not name. It holds 15 reactions and 6 genes.

reaction | equation | compartment | EC | gene rule | PMID
rxn01138_c0: Adenosine:phosphate alpha-D-ribosyltransferase | Phosphate + Adenosine <=> Adenine + Ribose 1-phosphate | cytosol | 2.4.2.1 | JBBMFH010000029_1_58 or JBBMFH010000037_1_3 | -
rxn00139_c0: AMP:diphosphate phospho-D-ribosyltransferase | Adenine + PRPP => PPi + H+ + AMP | cytosol | 2.4.2.7 | JBBMFH010000006_1_86 or JBBMFH010000011_1_121 or JBBMFH010000022_1_90 | -
rxn01859_c0: Deoxyadenosine:orthophosphate ribosyltransferase | Phosphate + Deoxyadenosine <=> Adenine + deoxyribose-1-phosphate | cytosol | 2.4.2.1 | JBBMFH010000029_1_58 or JBBMFH010000037_1_3 | -
rxn01446_c0: Deoxyguanosine:orthophosphate ribosyltransferase | Phosphate + Deoxyguanosine <=> Guanine + deoxyribose-1-phosphate | cytosol | 2.4.2.2, 2.4.2.4 | JBBMFH010000029_1_56 or JBBMFH010000029_1_58 or JBBMFH010000037_1_3 | -
rxn00915_c0: GMP:diphosphate 5-phospho-alpha-D-ribosyltransferase | PRPP + Guanine => PPi + H+ + GMP | cytosol | 2.4.2.7 | JBBMFH010000006_1_86 or JBBMFH010000011_1_121 or JBBMFH010000022_1_90 | -
rxn01548_c0: guanosine:phosphate alpha-D-ribosyltransferase | Phosphate + Guanosine <=> Ribose 1-phosphate + Guanine | cytosol | 2.4.2.1 | JBBMFH010000029_1_58 or JBBMFH010000037_1_3 | -
rxn01358_c0: inosine:phosphate alpha-D-ribosyltransferase | Phosphate + Inosine <=> Ribose 1-phosphate + HYXN | cytosol | 2.4.2.1 | JBBMFH010000029_1_58 or JBBMFH010000037_1_3 | -
rxn01985_c0: Deoxyinosine:orthophosphate ribosyltransferase | Phosphate + Deoxyinosine <=> HYXN + deoxyribose-1-phosphate | cytosol | 2.4.2.2, 2.4.2.4 | JBBMFH010000029_1_56 or JBBMFH010000029_1_58 or JBBMFH010000037_1_3 | -
rxn01799_c0: deoxyuridine:orthophosphate 2-deoxy-D-ribosyltransferase | Phosphate + Deoxyuridine <=> Uracil + deoxyribose-1-phosphate | cytosol | 2.4.2.2, 2.4.2.4 | JBBMFH010000029_1_56 or JBBMFH010000029_1_58 or JBBMFH010000037_1_3 | -
rxn01684_c0: purine-nucleoside:phosphate ribosyltransferase | Phosphate + Nebularine <=> Ribose 1-phosphate + Purine | cytosol | 2.4.2.1 | JBBMFH010000029_1_58 or JBBMFH010000037_1_3 | -
rxn01646_c0: N-Ribosylnicotinamide:orthophosphate ribosyltransferase | Phosphate + N-Ribosylnicotinamide => H+ + Ribose 1-phosphate + Nicotinamide | cytosol | 2.4.2.1 | JBBMFH010000029_1_58 or JBBMFH010000037_1_3 | -
rxn01647_c0: Nicotinate D-ribonucleoside:orthophosphate ribosyltransferase | Phosphate + Nicotinate D-ribonucleoside => H+ + Ribose 1-phosphate + Niacin | cytosol | 2.4.2.1 | JBBMFH010000029_1_58 or JBBMFH010000037_1_3 | -
rxn01649_c0: Xanthosine:orthophosphate ribosyltransferase | Phosphate + Xanthosine => Ribose 1-phosphate + XAN | cytosol | 2.4.2.1 | JBBMFH010000029_1_58 or JBBMFH010000037_1_3 | -
rxn03039_c0: 1-(5'-Phosphoribosyl)-5-amino-4-imidazolecarboxamide:pyrophosphate phosphoribosyltransferase | PRPP + 5-Amino-4-imidazolecarboxyamide => PPi + H+ + AICAR | cytosol | 2.4.2.7 | JBBMFH010000006_1_86 | -
rxn12778_c0: adenine phosphoribosyltransferase | PPi + H+ + AICAR <=> PRPP + C04051 | cytosol | 2.4.2.7 | JBBMFH010000006_1_86 | -